One subsystem of SGB_006 (petemeng/metagenomics-best-practices), a genome-scale metabolic model of an organism or community that the file does not name: 3 reactions and 3 genes.

- Phosphate + Acetyl-CoA ⇌ CoA + Acetylphosphate in the cytosol. acetyl-CoA:phosphate acetyltransferase (EC 2.3.1.8), encoded by SGB_006__k141_15691_2.
- ATP + Acetate ⇌ ADP + Acetylphosphate in the cytosol. ATP:acetate phosphotransferase (EC 2.7.2.1), encoded by SGB_006__k141_15691_3 or SGB_006__k141_47639_2.
- ATP + Propionate ⇌ ADP + Propionyl phosphate in the cytosol. ATP:propanoate phosphotransferase (EC 2.7.2.15, 2.7.2.1), encoded by SGB_006__k141_15691_3 or SGB_006__k141_47639_2.

Genes: SGB_006__k141_15691_2, SGB_006__k141_15691_3, SGB_006__k141_47639_2

Subsystem: acetate and ATP formation from acetyl-CoA I